One subsystem of Pseudomonas putida KT2440 (brsynth/rptools), a genome-scale metabolic model of Pseudomonas putida KT2440: 4 reactions and 6 genes.

1. R50B943CA, EC 1.8.1.7
   H(+) + glutathione disulfide + NADPH → NADP(+) + 2 glutathione  (cytoplasm)
   Genes: Q88GA5_PSEPK

2. RF77F3F23, EC 1.11.1.9
   glutathione disulfide + 2 H2O ⇌ H2O2 + 2 glutathione  (cytoplasm)
   Genes: Q88LQ5_PSEPK or Q88M88_PSEPK or Q88PS1_PSEPK

3. RD6890A99, EC 6.3.2.2
   ATP + L-cysteine + L-glutamate → H(+) + L-gamma-glutamyl-L-cysteine + ADP + phosphate  (cytoplasm)
   Genes: GSH1_PSEPK

4. RAFB654F, EC 6.3.2.3
   glycine + ATP + L-gamma-glutamyl-L-cysteine → H(+) + glutathione + ADP + phosphate  (cytoplasm)
   Genes: GSHB_PSEPK

Genes: Q88GA5_PSEPK, GSHB_PSEPK, GSH1_PSEPK, Q88LQ5_PSEPK, Q88M88_PSEPK, Q88PS1_PSEPK

Subsystem: seed:Glutathione Redox Metabolism/Glutathione disulfide to Glutathione